C5-branched dibasic acid metabolism in Saccharomyces cerevisiae S288C
Subsystem of Model Exported from COBRA Toolbox (hongzhonglu/yeast_GEM_multi_omics_analysis), a genome-scale metabolic model of Saccharomyces cerevisiae S288C. It holds 3 reactions and 1 gene.

reaction | equation | compartment | EC | gene rule | PMID
spontaneous cis-aconitate(3-) to trans-aconitate | cis-aconitate <-> trans-aconitate | cytoplasm | - | - | -
spontaneous cis-aconitate(3-) to trans-aconitate | cis-aconitate <-> trans-aconitate | cytoplasm | - | - | -
trans-aconitate 3-methyltransferase | S-adenosyl-L-methionine + trans-aconitate -> (2E)-3-(methoxycarbonyl)pent-2-enedioic acid + S-adenosyl-L-homocysteine | cytoplasm | - | TMT1 [YER175C] | -